lane122s000532_bin.1.p (franciscozorrilla/soil_auxo), a genome-scale metabolic model of an organism or community that the file does not name: subsystems with one or two reactions
The model file names no subsystems; reactions are grouped by the subsystem or pathway that their identifiers have in BiGG, VMH, KEGG or MetaCyc, so a group may be only a fragment of its pathway.

Ubiquinone and other terpenoid-quinone biosynthesis
- 2-Oxoglutarate + H+ + Isochorismate <-> 2-Succinyl-6-hydroxy-2,4-cyclohexadiene-1-carboxylate + CO2 + Pyruvate in the cytosol. 2 succinyl 6 hydroxy 2 4 cyclohexadiene 1 carboxylate synthase (EC 2.2.1.9, 2.5.1.64, 4.1.1.71, 4.1.3.-, 4.2.99.20), encoded by NODE_1_length_1542392_cov_147_430823_47.

Complex Alcohol Metabolism
- (S)-3-Methyl-2-oxopentanoate + H+ -> 2 methylbutyraldehyde + CO2 in the cytosol. 3 Methyl 2 oxopentanoate decarboxylase (EC 4.1.1.72), encoded by NODE_3_length_604838_cov_116_876490_171.

Benzoate degradation
- Coenzyme A + 3-Oxoadipyl-CoA -> Acetyl-CoA + Succinyl-CoA in the cytosol. 3-oxoadipyl-CoA thiolase (EC 2.3.1.16, 2.3.1.174), encoded by NODE_1_length_1542392_cov_147_430823_863.

Carbohydrate Metabolism
- (S)-2-Acetolactate + H+ -> R Acetoin + CO2 in the cytosol. Acetolactate decarboxylase (EC 4.1.1.5), encoded by NODE_5_length_267825_cov_149_979145_140.

Alternate Carbon, Butanediol Metabolism
- R Acetoin + Coenzyme A + Nicotinamide adenine dinucleotide -> Acetaldehyde + Acetyl-CoA + H+ + Nicotinamide adenine dinucleotide - reduced in the cytosol. Acetoin dehydrogenase, encoded by (NODE_1_length_1542392_cov_147_430823_244 and NODE_1_length_1542392_cov_147_430823_245 and NODE_1_length_1542392_cov_147_430823_246) or (NODE_3_length_604838_cov_116_876490_304 and NODE_3_length_604838_cov_116_876490_305 and NODE_3_length_604838_cov_116_876490_306 and NODE_3_length_604838_cov_116_876490_307).

Nucleotides
- ADPglucose + H2O -> AMP + D-Glucose 1-phosphate + 2 H+ in the cytosol. ADPglucose diphosphatase (EC 3.6.1.13, 3.6.1.21, 3.6.1.9), no gene assigned.
- ATP + H+ + Sulfate -> Adenosine 5'-phosphosulfate + Diphosphate in the cytosol. Sulfate adenylyltransferase (EC 2.7.7.4), encoded by NODE_2_length_1413223_cov_135_813849_547.

Purine metabolism (De novo)
- 5-amino-1-(5-phospho-D-ribosyl)imidazole + ATP + CO2 + H2O -> 5-amino-1-(5-phospho-D-ribosyl)imidazole-4-carboxylate + ADP + 2 H+ + Phosphate in the cytosol. Phosphoribosylaminoimidazole carboxylase  ATP dependent, encoded by NODE_9_length_135280_cov_162_170285_116 and NODE_9_length_135280_cov_162_170285_117.

Redox Metabolism
- Formaldehyde + H2O + Nicotinamide adenine dinucleotide -> Formate + 2 H+ + Nicotinamide adenine dinucleotide - reduced in the cytosol. Aldehyde dehydrogenase  formaldehyde  NAD (EC 1.2.1.46), encoded by NODE_1_length_1542392_cov_147_430823_1350.
- Ethanolamine + Reduced FMN + O2 -> Acetaldehyde + FMN C17H19N4O9P + Nitrite + 6 H+ in the cytosol. Nitronate Monooxygenase, no gene assigned.

Lysine degradation
- H2O + (S)-Methylmalonate semialdehyde + Nicotinamide adenine dinucleotide <-> 2 H+ + Methylmalonate + Nicotinamide adenine dinucleotide - reduced in the cytosol. ALDH_1, no gene assigned.

Phenylalanine, tyrosine and tryptophan biosynthesis
- Chorismate + Ammonium -> Anthranilate + H2O + H+ + Pyruvate in the cytosol. Anthranilate synthase 2 (EC 4.1.3.27), encoded by NODE_2_length_1413223_cov_135_813849_362 and NODE_2_length_1413223_cov_135_813849_363.

Sulfur metabolism
- Adenosine 5'-phosphosulfate + Reduced thioredoxin -> AMP + 2 H+ + Sulfite + Oxidized thioredoxin in the cytosol. Adenosine 5'-phosphosulfate reductase; (EC 1.8.4.10), encoded by NODE_2_length_1413223_cov_135_813849_546.
- Oxidized glutathione + Hydrogen sulfide + Sulfite -> 2 Reduced glutathione + Thiosulfate in the cytosol. Thiosulfate Reductase (EC 2.8.1.3), no gene assigned.

Pentose and glucuronate interconversions
- L-Arabinose + H+ + Nicotinamide adenine dinucleotide phosphate - reduced -> L Arabinitol + Nicotinamide adenine dinucleotide phosphate in the cytosol. Arabinose reductase (EC 1.1.1.2, 1.1.1.21), encoded by NODE_1_length_1542392_cov_147_430823_788.

ATP-driven transport
- L-Arginine [extracellular space] + ATP [cytosol] + H2O [cytosol] -> ADP [cytosol] + L-Arginine [cytosol] + H+ [cytosol] + Phosphate [cytosol]. L-arginine transport via ABC system (EC 3.6.3.21), encoded by NODE_1_length_1542392_cov_147_430823_731 and NODE_1_length_1542392_cov_147_430823_732 and NODE_1_length_1542392_cov_147_430823_733.
- ATP [cytosol] + H2O [cytosol] + L-Threonine [extracellular space] -> ADP [cytosol] + H+ [cytosol] + Phosphate [cytosol] + L-Threonine [cytosol]. L-threonine transport via ABC system, encoded by NODE_2_length_1413223_cov_135_813849_993 and NODE_2_length_1413223_cov_135_813849_994 and NODE_2_length_1413223_cov_135_813849_995.

Transport of unknown mechanism
- Biotin [cytosol] <-> Biotin [extracellular space]. Release of biotin across the basolatral membrane, no gene assigned.
- Hydroxylamine [extracellular space] -> Hydroxylamine [cytosol]. HAMt, no gene assigned.

Aromatic Compound degradation
- Benzaldehyde + H2O + Nicotinamide adenine dinucleotide <-> Benzoate + 2 H+ + Nicotinamide adenine dinucleotide - reduced in the cytosol. Benzaldehyde dehydrogenase (EC 1.2.1.28, 1.2.1.29), encoded by NODE_2_length_1413223_cov_135_813849_1298.
- 4-Hydroxybenzaldehyde + H2O + Nicotinamide adenine dinucleotide <-> 4-Hydroxybenzoate + 2 H+ + Nicotinamide adenine dinucleotide - reduced in the cytosol. 4-hydroxybenzaldehyde dehydrogenase (EC 1.2.1.28, 1.2.1.64), encoded by NODE_2_length_1413223_cov_135_813849_1298.

ROS Detoxification
- 2 Hydrogen peroxide -> 2 H2O + O2 in the cytosol. Catalase (EC 1.11.1.21, 1.11.1.6), encoded by NODE_1_length_1542392_cov_147_430823_131 or NODE_2_length_1413223_cov_135_813849_284.
- 2 H+ + 2 Superoxide anion -> Hydrogen peroxide + O2 in the cytosol. Superoxide dismutase (EC 1.15.1.1), encoded by NODE_1_length_1542392_cov_147_430823_606 or (NODE_2_length_1413223_cov_135_813849_13 and NODE_2_length_1413223_cov_135_813849_591).

Cellulose Metabolism
- Cellulose (n=6 repeating units) + 2 H2O -> 3 Cellobiose in the cytosol. Celluase, no gene assigned.

Other Amino Acid Metabolism
- Choline + Nicotinamide adenine dinucleotide -> Betaine aldehyde + H+ + Nicotinamide adenine dinucleotide - reduced in the cytosol. Choline dehydrogenase (EC 1.1.1.1), no gene assigned.
- D-Alanine + H2O + O2 -> Hydrogen peroxide + Ammonium + Pyruvate in the cytosol. D amino acid oxidase (EC 1.4.3.19, 1.4.3.3), encoded by NODE_5_length_267825_cov_149_979145_268.

Alternate Carbon and Nitrogen source, D Amino acids Metabolism
- Flavin adenine dinucleotide oxidized + H2O + D-Serine -> Flavin adenine dinucleotide reduced + Hydroxypyruvate + Ammonium in the cytosol. D Amino acid dehydrogenase  ser D, no gene assigned.
- L-Cysteine <-> D-Cysteine in the cytosol. Cysteine racemase, no gene assigned.

Folate biosynthesis
- Dihydroneopterin -> 2 Amino 4 hydroxy 6 hydroxymethyl 7 8 dihydropteridine + Glycolaldehyde in the cytosol. Dihydroneopterin aldolase, encoded by NODE_11_length_48513_cov_170_153956_5.
- 2 Amino 4 hydroxy 6 hydroxymethyl 7 8 dihydropteridine + 4-Aminobenzoate -> Dihydropteroate + H2O in the cytosol. Dihydropteroate synthase, encoded by NODE_11_length_48513_cov_170_153956_6.

Phenylacetyl-CoA pathway
- 1,2-Dihydroxy-1,2-dihydrophenylacetyl-CoA + Coenzyme A + 2 H2O -> (3S)-3-Hydroxyadipyl-CoA + Acetyl-CoA + Hydrogen + H+ in the cytosol. 1,2-Dihydroxy-1,2-dihydrophenylacetyl-CoA Hydratase/Isomerase/Ketothiolase complex, encoded by NODE_2_length_1413223_cov_135_813849_429.
- (3S)-3-Hydroxyadipyl-CoA -> Hydrogen + 3-Oxoadipyl-CoA in the cytosol. 3-hydroxyadipyl-CoA dehydrogenase, no gene assigned.

Riboflavin metabolism
- GTP + 3 H2O -> 2 5 Diamino 6 hydroxy 4 5 phosphoribosylamino pyrimidine + Formate + 2 H+ + Diphosphate in the cytosol. GTP cyclohydrolase II, encoded by NODE_1_length_1542392_cov_147_430823_773.
- 2 5 Diamino 6 hydroxy 4 5 phosphoribosylamino pyrimidine + H2O + H+ -> 5-Amino-6-(5'-phosphoribosylamino)uracil + Ammonium in the cytosol. Diaminohydroxyphosphoribosylaminopyrimidine deaminase, encoded by NODE_1_length_1542392_cov_147_430823_775.

Alternate Carbon, Ascorbate and Aldarate Metabolism
- 2,5-diketo-D-gluconate + H+ + Nicotinamide adenine dinucleotide phosphate - reduced -> 2-Dehydro-D-gluconate + Nicotinamide adenine dinucleotide phosphate in the cytosol. 2 5 diketo D gluconate reductase, no gene assigned.

Alternate Carbon and Nitrogen source, Amines and Polyamines Metabolism
- Glycine betaine + H2O + O2 -> N,N-Dimethylglycine + Formaldehyde + Hydrogen peroxide in the cytosol. Glycine betaine demethylase, no gene assigned.
- N,N-Dimethylglycine + H2O + Nicotinamide adenine dinucleotide <-> Formaldehyde + H+ + Nicotinamide adenine dinucleotide - reduced + Sarcosine in the cytosol. Dimethylglycine dehydrogenase, no gene assigned.

Energy Metabolism
- Flavin adenine dinucleotide reduced + Menaquinone 8 -> Flavin adenine dinucleotide oxidized + Menaquinol 8 in the cytosol. Menaquinone:FAD oxidoreductase, encoded by NODE_1_length_1542392_cov_147_430823_386 or (NODE_1_length_1542392_cov_147_430823_387 and NODE_4_length_390096_cov_162_511842_212).

Methane metabolism
- Formate + Nicotinamide adenine dinucleotide -> CO2 + Nicotinamide adenine dinucleotide - reduced in the cytosol. Formate dehydrogenase (EC 1.2.1.2), encoded by NODE_2_length_1413223_cov_135_813849_777 or (NODE_2_length_1413223_cov_135_813849_774 and NODE_2_length_1413223_cov_135_813849_777).

Phosphate and sulfur
- Flavin mononucleotide reduced C17H21N4O9P + Hexanesulfonate + O2 -> FMN C17H19N4O9P + H2O + H+ + Hexanal + Sulfite in the cytosol. FMN dependent monooxygenase  hexanesulfonate, no gene assigned.
- Flavin mononucleotide reduced C17H21N4O9P + O2 + Taurine -> Aminoacetaldehyde C2H5NO + FMN C17H19N4O9P + H2O + H+ + Sulfite in the cytosol. FMN dependent monooxygenase  taurine, no gene assigned.

Iron uptake and metabolism
- Iron (Fe3+) + Pyoverdine P putida specific <-> Ferrypyoverdine P putida KT2440 specific in the extracellular space. Ferripyoverdine complex formation  P putida KT2440 specific, spontaneous (no gene).

PEP-dependent transporter
- L-fuculose [extracellular space] + Phosphoenolpyruvate [cytosol] -> L-Fuculose 1-phosphate [cytosol] + Pyruvate [cytosol]. FUCpts, no gene assigned.

Galactose metabolism
- D-Galactose 6-phosphate <-> D-Tagatose 6-phosphate in the cytosol. Galactose-6-phosphate isomerase, no gene assigned.

One carbon pool by folate
- S Aminomethyldihydrolipoylprotein CH6NS2X + 5,6,7,8-Tetrahydrofolate -> Dihydrolipolprotein H2S2X + 5,10-Methylenetetrahydrofolate + Ammonium in the cytosol. Glycine cleavage complex (EC 2.1.2.10), encoded by NODE_1_length_1542392_cov_147_430823_653.

Glutathione metabolism
- 2 Reduced glutathione + Hydrogen peroxide -> Oxidized glutathione + 2 H2O in the extracellular space. Glutathione peroxidase (EC 1.11.1.9), encoded by NODE_2_length_1413223_cov_135_813849_1183.

Nitrite metabolism
- 2 H+ + Hydroxylamine + Nicotinamide adenine dinucleotide - reduced <-> H2O + Nicotinamide adenine dinucleotide + Ammonium in the cytosol. Hydroxylamine reductase (EC 1.7.1.10, 1.7.99.1), encoded by NODE_1_length_1542392_cov_147_430823_1451.

Cholesterol metabolism
- Acetoacetyl-CoA + Acetyl-CoA + H2O -> Coenzyme A + H+ + Hydroxymethylglutaryl CoA in the cytosol. Hydroxymethylglutaryl CoA synthase (EC 2.3.3.10), no gene assigned.

Terpenoid backbone biosynthesis
- Hydroxymethylglutaryl CoA -> Acetoacetate + Acetyl-CoA in the cytosol. Hydroxymethylglutaryl-CoA lyase (EC 4.1.3.4), encoded by NODE_3_length_604838_cov_116_876490_86.

Fatty acid elongation
- Acetyl-CoA + 20 H+ + 7 Malonyl CoA + 14 Nicotinamide adenine dinucleotide phosphate - reduced -> 7 CO2 + 8 Coenzyme A + 6 H2O + Hexadecanoate (n-C16:0) + 14 Nicotinamide adenine dinucleotide phosphate in the cytosol. B-ketoacyl synthetase (palmitate, n-C16:0) (EC 2.3.1.41, 2.3.1.85), encoded by (NODE_1_length_1542392_cov_147_430823_1036 and NODE_1_length_1542392_cov_147_430823_1037 and NODE_2_length_1413223_cov_135_813849_302 and NODE_2_length_1413223_cov_135_813849_345 and NODE_3_length_604838_cov_116_876490_430) or (NODE_1_length_1542392_cov_147_430823_1036 and NODE_1_length_1542392_cov_147_430823_1037 and NODE_2_length_1413223_cov_135_813849_302 and NODE_2_length_1413223_cov_135_813849_898 and NODE_4_length_390096_cov_162_511842_279).

Alternate Carbon
- D-Mannose <-> D-Glucose in the cytosol. Manose epimerase, no gene assigned.

1 2 Propanediol Catabolism
- Coenzyme A + Nicotinamide adenine dinucleotide + Propanal -> H+ + Nicotinamide adenine dinucleotide - reduced + Propanoyl-CoA in the cytosol. Methylmalonate-semialdehyde dehydrogenase (propanol) (EC 1.2.1.87), encoded by NODE_1_length_1542392_cov_147_430823_1431.

Inositol Metabolism
- Coenzyme A + Malonate semialdehyde + Nicotinamide adenine dinucleotide -> Acetyl-CoA + CO2 + Nicotinamide adenine dinucleotide - reduced in the cytosol. Methylmalonate-semialdehyde dehydrogenase (malonic semialdehyde) (EC 1.2.1.18, 1.2.1.27), encoded by NODE_1_length_1542392_cov_147_430823_1431.

Nicotinate and nicotinamide metabolism
- H+ + Nicotinate + 5-Phospho-alpha-D-ribose 1-diphosphate <-> Nicotinate D-ribonucleotide + Diphosphate in the cytosol. NAPRTase (rev) (EC 2.4.2.11), encoded by NODE_6_length_208685_cov_157_271931_58.

Channel-type facilitator
- Nitrite [cytosol] <-> Nitrite [extracellular space]. Nitrite transport, extracellular, encoded by NODE_3_length_604838_cov_116_876490_309.

NAD Metabolism
- H2O + NMN -> Phosphate + N Ribosylnicotinamide in the cytosol. Nicotinamide ribonucleotide phosphohydrolase (EC 3.1.3.-, 3.1.3.5), no gene assigned.
- Phosphate + N Ribosylnicotinamide <-> H+ + Nicotinamide + Alpha-D-Ribose 1-phosphate in the cytosol. Purine nucleoside phosphorylase (EC 2.4.2.1), encoded by NODE_1_length_1542392_cov_147_430823_799 or NODE_2_length_1413223_cov_135_813849_586.

Biomass and maintenance functions
- ATP + H2O -> ADP + H+ + Phosphate in the cytosol. Nucleoside-triphosphatase (ATP) (EC 3.6.1.15, 3.6.1.3, 3.6.1.5, 3.6.1.8, 3.6.3.1, 3.6.3.10, 3.6.3.11, 3.6.3.12, 3.6.3.14, 3.6.3.15, 3.6.3.16, 3.6.3.17, 3.6.3.18, 3.6.3.19, 3.6.3.2, 3.6.3.20, 3.6.3.21, 3.6.3.22, 3.6.3.23, 3.6.3.24, 3.6.3.25, 3.6.3.26, 3.6.3.27, 3.6.3.28, 3.6.3.29, 3.6.3.3, 3.6.3.30, 3.6.3.31, 3.6.3.32, 3.6.3.33, 3.6.3.34, 3.6.3.35, 3.6.3.36, 3.6.3.37, 3.6.3.38, 3.6.3.39, 3.6.3.4, 3.6.3.40, 3.6.3.41, 3.6.3.42, 3.6.3.43, 3.6.3.44, 3.6.3.46, 3.6.3.47, 3.6.3.48, 3.6.3.49, 3.6.3.5, 3.6.3.50, 3.6.3.51, 3.6.3.52, 3.6.3.53, 3.6.3.54, 3.6.3.6, 3.6.3.7, 3.6.3.8, 3.6.3.9, 3.6.4.1, 3.6.4.10, 3.6.4.11, 3.6.4.12, 3.6.4.13, 3.6.4.2, 3.6.4.3, 3.6.4.4, 3.6.4.5, 3.6.4.6, 3.6.4.7, 3.6.4.8, 3.6.4.9), encoded by NODE_1_length_1542392_cov_147_430823_1027 or NODE_1_length_1542392_cov_147_430823_570.
- ATP + H2O -> ADP + H+ + Phosphate in the cytosol. ATP maintenance requirement (EC 3.6.1.15, 3.6.1.3, 3.6.1.5), no gene assigned.

Photorespiration/Glyoxylate Degredation
- H+ + Oxalate -> CO2 + Formate in the cytosol. Oxalate decarboxylase (EC 4.1.1.2), encoded by NODE_2_length_1413223_cov_135_813849_820.

TCA cycle
- ATP + Bicarbonate + Pyruvate -> ADP + H+ + Oxaloacetate + Phosphate in the cytosol. Pyruvate carboxylase (EC 6.4.1.1), encoded by NODE_1_length_1542392_cov_147_430823_941 or NODE_3_length_604838_cov_116_876490_84 or NODE_3_length_604838_cov_116_876490_85.

Glycolysis
- Coenzyme A + FMN C17H19N4O9P + H+ + Pyruvate -> Acetyl-CoA + CO2 + Reduced FMN in the cytosol. PDH2, no gene assigned.

Phenylalanine metabolism
- Hydrogen + O2 + Phenylacetyl-CoA -> 1,2-Dihydroxy-1,2-dihydrophenylacetyl-CoA in the cytosol. Phenylacetyl-CoA oxygenase/reductase, no gene assigned.

Vitamins and Cofactor Biosynthesis
- D-4'-Phosphopantothenate + CTP + L-Cysteine -> N-((R)-4-Phosphopantothenoyl)-L-cysteine + CDP + H+ + Phosphate in the cytosol. Phosphopantothenate-cysteine ligase (EC 6.3.2.5), encoded by NODE_1_length_1542392_cov_147_430823_1019.

Aromatic Compounds Degradation, Phenylacetyl CoA Catabolom
- H+ + Phenylpyruvate -> CO2 + Phenylacetaldehyde in the cytosol. Phenylpyruvate decarboxylase (EC 4.1.1.-, 4.1.1.43), encoded by NODE_3_length_604838_cov_116_876490_171.

Raffinose Metabolism
- H2O + Raffinose -> D-Fructose + Melibiose in the cytosol. Raffinose hydrolyzing enzyme (EC 3.2.1.26), encoded by NODE_5_length_267825_cov_149_979145_243.

Oxidoreduction of electron transfer metabolites
- H+ + Nicotinamide adenine dinucleotide phosphate - reduced + Succinyl-CoA <-> Coenzyme A + Nicotinamide adenine dinucleotide phosphate + Succinic semialdehyde in the cytosol. Succinyl-coA reductase (NADPH) (EC 1.2.1.76), encoded by NODE_9_length_135280_cov_162_170285_80.

FUM transport
- Fumarate [extracellular space] + Succinate [cytosol] <-> Fumarate [cytosol] + Succinate [extracellular space]. Succinate:fumarate antiporter, encoded by NODE_9_length_135280_cov_162_170285_19.

Thiamine metabolism
- H2O + Thiamin -> 4-Amino-5-hydroxymethyl-2-methylpyrimidine + 4-Methyl-5-(2-hydroxyethyl)-thiazole + H+ in the cytosol. Thiaminase (EC 3.5.99.2), encoded by NODE_3_length_604838_cov_116_876490_252 or NODE_5_length_267825_cov_149_979145_273.

Tryptophan metabolism
- 2-Oxoglutarate + L-Tryptophan <-> L-Glutamate + Indolepyruvate in the cytosol. Tryptophan transaminase (EC 2.6.1.27), encoded by NODE_1_length_1542392_cov_147_430823_1140 or NODE_3_length_604838_cov_116_876490_128.

Aminosugar metabolism
- H2O + UDP-N-acetyl-D-glucosamine <-> N-Acetyl-D-mannosamine + H+ + UDP in the cytosol. UDP-N-acetyl-D-glucosamine 2-epimerase (Hydrolysis) (EC 3.2.1.183, 5.1.3.14, 5.1.3.7), encoded by NODE_4_length_390096_cov_162_511842_361.